A KEGG organism pathway
Organism: Proteus mirabilis BB2000 (Prokaryotes > Bacteria > Enterobacteria > Proteus) (part 5 of 8)
Projected from a reference pathway through KEGG orthologs, so not all of it need apply to this organism.

Reaction sequence 68 (genes listed for only part of it)
2. 2-Methylcitrate <=> 2-Methyl-trans-aconitate. Reaction R11263. No gene is listed for this step.
3. 2-Methyl-trans-aconitate <=> (Z)-But-2-ene-1,2,3-tricarboxylate. Reaction R11264. No gene is listed for this step.
4. (Z)-But-2-ene-1,2,3-tricarboxylate <=> (2S,3R)-3-Hydroxybutane-1,2,3-tricarboxylate. (2S,3R)-3-Hydroxybutane-1,2,3-tricarboxylate <=> (Z)-But-2-ene-1,2,3-tricarboxylate + H2O (R04425, EC 4.2.1.99). Catalysed by aconitate hydratase 2 / 2-methylisocitrate dehydratase: acnB; aconitate hydratase A / 2-methylisocitrate dehydratase: acnA.
5. (2S,3R)-3-Hydroxybutane-1,2,3-tricarboxylate <=> Succinate. (2S,3R)-3-Hydroxybutane-1,2,3-tricarboxylate <=> Pyruvate + Succinate (R00409, EC 4.1.3.30). Catalysed by isocitrate/methylisocitrate lyase: aceA.
6. Succinate <=> Fumarate. Reaction R02164 (sdhA, sdhB, sdhC, frdA, frdB, frdC, frdD), as in step 8 of reaction sequence 4.
7. Fumarate <=> (S)-Malate. Reaction R01082 (fumC), as in step 9 of reaction sequence 4.
8. (S)-Malate <=> Oxaloacetate. Reaction R00342 (mdh), as in step 10 of reaction sequence 4. Alternatively: Reaction R00361 (mqo), as in step 10 of reaction sequence 4.

Reaction sequence 69 (genes listed for only part of it)
1. AMP <=> IMP. Reaction R00181. No gene is listed for this step.
2. IMP <=> Inosine. IMP + H2O <=> Inosine + Orthophosphate (R01126, EC 3.1.3.5). Catalysed by 5'-nucleotidase: BB2000_0213; 5'/3'-nucleotidase: surE (BB2000_2370); 5'-nucleotidase / UDP-sugar diphosphatase: ushA (BB2000_2311).
3. From the substrate of step 1: AMP <=> Adenosine. AMP + H2O <=> Adenosine + Orthophosphate (R00183, EC 3.1.3.5). Catalysed by 5'-nucleotidase: BB2000_0213; 5'/3'-nucleotidase: surE; 5'-nucleotidase / UDP-sugar diphosphatase: ushA.
4. Adenosine <=> Inosine. Adenosine + H2O <=> Inosine + Ammonia (R01560, EC 3.5.4.4). Catalysed by adenosine deaminase: add (BB2000_1320); purine-nucleoside/S-methyl-5'-thioadenosine phosphorylase / adenosine deaminase: BB2000_0534.
5. Inosine <=> Hypoxanthine. Inosine + Orthophosphate <=> Hypoxanthine + alpha-D-Ribose 1-phosphate (R01863, EC 2.4.2.1). Catalysed by purine-nucleoside phosphorylase: deoD (BB2000_2550); purine-nucleoside/S-methyl-5'-thioadenosine phosphorylase / adenosine deaminase: BB2000_0534.
6. Hypoxanthine <=> Xanthine. Reaction R01768 or R01769. No gene is listed for this step.
7. Xanthine <=> Urate. Reaction R02103 or R02107. No gene is listed for this step.

Reaction sequence 70 (genes listed for only part of it)
1. L-Glutamate <=> 4-Aminobutanoate. L-Glutamate <=> 4-Aminobutanoate + CO2 (R00261, EC 4.1.1.15). Catalysed by glutamate decarboxylase: gadB.
2. 4-Aminobutanoate <=> Succinate semialdehyde. Reaction R01648 or R10178. No gene is listed for this step.
3. Succinate semialdehyde <=> Succinate. Succinate semialdehyde + NAD+ + H2O <=> Succinate + NADH + H+ (R00713, EC 1.2.1.16). Catalysed by succinate-semialdehyde dehydrogenase / glutarate-semialdehyde dehydrogenase: gabD (BB2000_3423). Alternatively: Succinate semialdehyde + NADP+ + H2O <=> Succinate + NADPH + H+ (R00714, EC 1.2.1.16, 1.2.1.79). Catalysed by succinate-semialdehyde dehydrogenase / glutarate-semialdehyde dehydrogenase: gabD.

Reaction sequence 71 (genes listed for only part of it)
1. Pyruvate <=> (R)-2-Methylmalate. Reaction R07399. No gene is listed for this step.
2. (R)-2-Methylmalate <=> 2-Methylmaleate. (R)-2-Methylmalate <=> 2-Methylmaleate + H2O (R03896, EC 4.2.1.35). Catalysed by 3-isopropylmalate/(R)-2-methylmalate dehydratase large subunit: leuC; 3-isopropylmalate/(R)-2-methylmalate dehydratase small subunit: leuD.
3. 2-Methylmaleate <=> D-erythro-3-Methylmalate. 2-Methylmaleate + H2O <=> D-erythro-3-Methylmalate (R03898, EC 4.2.1.35). Catalysed by 3-isopropylmalate/(R)-2-methylmalate dehydratase large subunit: leuC; 3-isopropylmalate/(R)-2-methylmalate dehydratase small subunit: leuD.
4. D-erythro-3-Methylmalate <=> 2-Oxobutanoate. 2-Oxobutanoate + CO2 + NADH + H+ <=> D-erythro-3-Methylmalate + NAD+ (R00994, EC 1.1.1.85). Catalysed by 3-isopropylmalate dehydrogenase: leuB.

Reaction sequence 72 (genes listed for only part of it)
1. L-Methionine <=> S-Adenosyl-L-methionine. Orthophosphate + Diphosphate + S-Adenosyl-L-methionine <=> ATP + L-Methionine + H2O (R00177, EC 2.5.1.6). Catalysed by S-adenosylmethionine synthetase: metK (BB2000_2168).
2. S-Adenosyl-L-methionine <=> S-Adenosyl-L-homocysteine. Reaction R10404. No gene is listed for this step.
3. S-Adenosyl-L-homocysteine <=> S-Ribosyl-L-homocysteine. S-Adenosyl-L-homocysteine + H2O <=> S-Ribosyl-L-homocysteine + Adenine (R00194, EC 3.2.2.9). Catalysed by adenosylhomocysteine nucleosidase: mtnN (BB2000_0365).
4. S-Ribosyl-L-homocysteine <=> L-Homocysteine. S-Ribosyl-L-homocysteine <=> (S)-4,5-Dihydroxypentane-2,3-dione + L-Homocysteine (R01291, EC 4.4.1.21). Catalysed by S-ribosylhomocysteine lyase: luxS (BB2000_0518).
5. L-Homocysteine <=> L-Cystathionine. Reaction R10305. No gene is listed for this step.
6. L-Cystathionine <=> L-Cysteine. Reaction R01001. No gene is listed for this step.

Reaction sequence 73 (genes listed for only part of it)
1. GMP <=> Guanosine. GMP + H2O <=> Guanosine + Orthophosphate (R01227, EC 3.1.3.5). Catalysed by 5'-nucleotidase: BB2000_0213; 5'/3'-nucleotidase: surE; 5'-nucleotidase / UDP-sugar diphosphatase: ushA.
2. Guanosine <=> Guanine. Guanosine + Orthophosphate <=> Guanine + alpha-D-Ribose 1-phosphate (R02147, EC 2.4.2.1). Catalysed by purine-nucleoside phosphorylase: deoD; purine-nucleoside/S-methyl-5'-thioadenosine phosphorylase / adenosine deaminase: BB2000_0534.
3. Guanine <=> Xanthine. Guanine + H2O <=> Xanthine + Ammonia (R01676, EC 3.5.4.3). Catalysed by guanine deaminase: tadA (BB2000_1241).
4. Xanthine <=> Urate. Reaction R02103 or R02107. No gene is listed for this step.

Reaction sequence 74 (genes listed for only part of it)
1. 5-(2-Hydroxyethyl)-4-methylthiazole <=> 4-Methyl-5-(2-phosphooxyethyl)thiazole. Reaction R04448. No gene is listed for this step.
2. New starting compound: 4-Amino-5-hydroxymethyl-2-methylpyrimidine <=> 4-Amino-2-methyl-5-(phosphooxymethyl)pyrimidine. ATP + 4-Amino-5-hydroxymethyl-2-methylpyrimidine <=> ADP + 4-Amino-2-methyl-5-(phosphooxymethyl)pyrimidine (R03471, EC 2.7.1.49). Catalysed by hydroxymethylpyrimidine/phosphomethylpyrimidine kinase: thiD.
3. 4-Amino-2-methyl-5-(phosphooxymethyl)pyrimidine <=> 4-Amino-5-hydroxymethyl-2-methylpyrimidine diphosphate. Reaction R04509 (thiD), as in step 7 of reaction sequence 18.
4. 4-Amino-5-hydroxymethyl-2-methylpyrimidine diphosphate + 4-Methyl-5-(2-phosphooxyethyl)thiazole <=> Thiamin monophosphate. 4-Amino-5-hydroxymethyl-2-methylpyrimidine diphosphate + 4-Methyl-5-(2-phosphooxyethyl)thiazole <=> Diphosphate + Thiamin monophosphate (R03223, EC 2.5.1.3). Catalysed by thiamine-phosphate pyrophosphorylase: thiE.

Reaction sequence 75 (genes listed for only part of it)
1. L-Arginine <=> Agmatine. L-Arginine <=> Agmatine + CO2 (R00566, EC 4.1.1.19). Catalysed by arginine decarboxylase: speF (BB2000_2974); arginine decarboxylase: speA (BB2000_2167).
2. Agmatine <=> Putrescine. Agmatine + H2O <=> Putrescine + Urea (R01157, EC 3.5.3.11). Catalysed by agmatinase: speB (BB2000_2166).
3. New starting compound: S-Adenosyl-L-methionine <=> S-Adenosylmethioninamine. Reaction R00178. No gene is listed for this step.
4. S-Adenosylmethioninamine + Putrescine <=> Spermidine. Reaction R01920. No gene is listed for this step.

Reaction sequence 76 (genes listed for only part of it)
1. Triacylglycerol <=> 1,2-Diacyl-sn-glycerol. Triacylglycerol + H2O <=> 1,2-Diacyl-sn-glycerol + Fatty acid (R02250, EC 3.1.1.3). Catalysed by triacylglycerol lipase: BB2000_1037.
2. 1,2-Diacyl-sn-glycerol <=> 1-Acylglycerol. 1,2-Diacyl-sn-glycerol + H2O <=> 1-Acylglycerol + Fatty acid (R02687, EC 3.1.1.3). Catalysed by triacylglycerol lipase: BB2000_1037.
3. 1-Acylglycerol <=> Glycerol. Reaction R01351. No gene is listed for this step.

Reaction sequence 77 (genes listed for only part of it)
1. alpha-D-Glucose <=> alpha-D-Glucose 6-phosphate. Reaction R01786 or R02189. No gene is listed for this step.
2. alpha-D-Glucose 6-phosphate <=> D-Glucose 1-phosphate. D-Glucose 1-phosphate <=> alpha-D-Glucose 6-phosphate (R00959, EC 5.4.2.2). Catalysed by phosphoglucomutase: pgm (BB2000_0618).
3. D-Glucose 1-phosphate <=> UDP-glucose. UTP + D-Glucose 1-phosphate <=> Diphosphate + UDP-glucose (R00289, EC 2.7.7.9). Catalysed by UTP--glucose-1-phosphate uridylyltransferase: galU (BB2000_1522), galU (BB2000_3116).

Reaction sequence 78 (genes listed for only part of it)
1. Sedoheptulose 7-phosphate <=> D-glycero-alpha-D-manno-Heptose 7-phosphate (R09769, EC 5.3.1.28). Catalysed by D-sedoheptulose 7-phosphate isomerase: gmhA.
2. D-glycero-alpha-D-manno-Heptose 7-phosphate <=> D-glycero-alpha-D-manno-Heptose 1,7-bisphosphate. Reaction R09770. No gene is listed for this step.
3. D-glycero-alpha-D-manno-Heptose 1,7-bisphosphate <=> D-glycero-alpha-D-manno-Heptose 1-phosphate. D-glycero-alpha-D-manno-Heptose 1,7-bisphosphate + H2O <=> D-glycero-alpha-D-manno-Heptose 1-phosphate + Orthophosphate (R09771, EC 3.1.3.83). Catalysed by D-glycero-D-manno-heptose 1,7-bisphosphate phosphatase: gmhB.
4. D-glycero-alpha-D-manno-Heptose 1-phosphate <=> GDP-D-glycero-alpha-D-manno-heptose. Reaction R09772. No gene is listed for this step.

Further reactions
3-Oxopropanoate <=> 3-Hydroxypropanoate. 3-Hydroxypropanoate + NADP+ <=> 3-Oxopropanoate + NADPH + H+ (R09289, EC 1.1.1.-). Catalysed by 3-hydroxy acid dehydrogenase / malonic semialdehyde reductase: ydfG (BB2000_1307).
3-Hydroxypropionyl-CoA <=> Propenoyl-CoA. 3-Hydroxypropionyl-CoA <=> Propenoyl-CoA + H2O (R03045, EC 4.2.1.17). Catalysed by 3-hydroxyacyl-CoA dehydrogenase / enoyl-CoA hydratase / 3-hydroxybutyryl-CoA epimerase: fadJ; 3-hydroxyacyl-CoA dehydrogenase / enoyl-CoA hydratase / 3-hydroxybutyryl-CoA epimerase / enoyl-CoA isomerase: fadB.
Propenoyl-CoA <=> Propanoyl-CoA. Propanoyl-CoA + NADP+ <=> Propenoyl-CoA + NADPH + H+ (R00919, EC 1.3.1.-). Catalysed by acrylyl-CoA reductase (NADPH): BB2000_0073.
Propanoyl-CoA <=> (S)-Methylmalonyl-CoA. ATP + Propanoyl-CoA + HCO3- <=> ADP + Orthophosphate + (S)-Methylmalonyl-CoA (R01859, EC 6.4.1.3). Catalysed by acetyl-CoA/propionyl-CoA/long-chain acyl-CoA carboxylase, biotin carboxylase, biotin carboxyl carrier protein: BB2000_0005.
2-Hydroxymuconate <=> gamma-Oxalocrotonate (R03966, EC 5.3.2.6). Catalysed by 4-oxalocrotonate tautomerase: BB2000_2853.
Acetaldehyde <=> Acetyl-CoA. Acetaldehyde + CoA + NAD+ <=> Acetyl-CoA + NADH + H+ (R00228, EC 1.2.1.10). Catalysed by acetaldehyde dehydrogenase (acetylating): BB2000_2719; acetaldehyde dehydrogenase / alcohol dehydrogenase: adhE (BB2000_1517).
2-Hydroxy-5-methyl-cis,cis-muconate <=> 2-Oxo-5-methyl-cis-muconate (R05389, EC 5.3.2.6). Catalysed by 4-oxalocrotonate tautomerase: BB2000_2853.
3-Oxo-OPC8-CoA <=> OPC6-CoA. OPC6-CoA + Acetyl-CoA <=> CoA + 3-Oxo-OPC8-CoA (R07891, EC 2.3.1.16). Catalysed by acetyl-CoA acyltransferase: fadI, fadA.
3-Oxo-OPC6-CoA <=> OPC4-CoA. OPC4-CoA + Acetyl-CoA <=> CoA + 3-Oxo-OPC6-CoA (R07895, EC 2.3.1.16). Catalysed by acetyl-CoA acyltransferase: fadI, fadA.
3-Oxo-OPC4-CoA <=> (+)-7-Isojasmonic acid CoA. (+)-7-Isojasmonic acid CoA + Acetyl-CoA <=> CoA + 3-Oxo-OPC4-CoA (R07899, EC 2.3.1.16). Catalysed by acetyl-CoA acyltransferase: fadI, fadA.
2-Oxoglutarate <=> L-Glutamate. L-Glutamate + NADP+ + H2O <=> 2-Oxoglutarate + Ammonia + NADPH + H+ (R00248, EC 1.4.1.13, 1.4.1.4). Catalysed by glutamate dehydrogenase (NADP+): gdhA (BB2000_3022); glutamate synthase (NADPH) large chain: gltB (BB2000_0120); glutamate synthase (NADPH) small chain: gltD (BB2000_0119).
5'-Methylthioadenosine <=> 5-Methylthio-D-ribose. 5'-Methylthioadenosine + H2O <=> Adenine + 5-Methylthio-D-ribose (R01401, EC 3.2.2.9). Catalysed by adenosylhomocysteine nucleosidase: mtnN.
5'-Methylthioadenosine <=> S-Methyl-5-thio-D-ribose 1-phosphate. 5'-Methylthioadenosine + Orthophosphate <=> Adenine + S-Methyl-5-thio-D-ribose 1-phosphate (R01402, EC 2.4.2.28). Catalysed by purine-nucleoside/S-methyl-5'-thioadenosine phosphorylase / adenosine deaminase: BB2000_0534.
4-Methylthio-2-oxobutanoic acid <=> L-Methionine. 4-Methylthio-2-oxobutanoic acid + L-Glutamate <=> L-Methionine + 2-Oxoglutarate (R07396, EC 2.6.1.57). Catalysed by aromatic-amino-acid transaminase: tyrB.
trans-Anhydromevalonate 5-phosphate <=> Isopentenyl phosphate. trans-Anhydromevalonate 5-phosphate <=> Isopentenyl phosphate + CO2 (R12895, EC 4.1.1.126). Catalysed by flavin prenyltransferase: ubiX.
5-Oxopentanoate <=> Glutarate. 5-Oxopentanoate + NAD+ + H2O <=> Glutarate + NADH + H+ (R02401, EC 1.2.1.20). Catalysed by succinate-semialdehyde dehydrogenase / glutarate-semialdehyde dehydrogenase: gabD.
(S)-2-Hydroxyglutarate <=> 2-Oxoglutarate. (S)-2-Hydroxyglutarate + Quinone <=> 2-Oxoglutarate + Hydroquinone (R12217, EC 1.1.5.13). Catalysed by (S)-2-hydroxyglutarate dehydrogenase: BB2000_1090.
L-Lysine <=> D-Lysine (R00460, EC 5.1.1.10). Catalysed by amino-acid racemase: BB2000_1881.
(R)-2-Hydroxyglutarate <=> 2-Oxoglutarate (R13036, EC 1.1.-.-). Catalysed by (R)-2-hydroxyglutarate dehydrogenase: BB2000_1447.
Hydroxypyruvate <=> D-Glycerate. D-Glycerate + NAD+ <=> Hydroxypyruvate + NADH + H+ (R01388, EC 1.1.1.81). Catalysed by glyoxylate/hydroxypyruvate/2-ketogluconate reductase: tkrA (BB2000_2063); glyoxylate/hydroxypyruvate reductase: BB2000_1132.
D-Glycerate <=> 2-Phospho-D-glycerate. D-Glycerate + ATP <=> 2-Phospho-D-glycerate + ADP (R08572, EC 2.7.1.165). Catalysed by glycerate 2-kinase: garK (BB2000_0053).
2-Phosphoglycolate <=> Glycolate. 2-Phosphoglycolate + H2O <=> Glycolate + Orthophosphate (R01334, EC 3.1.3.18). Catalysed by phosphoglycolate phosphatase: gph (BB2000_3047).
Hydroxypyruvate <=> D-Glycerate. D-Glycerate + NADP+ <=> Hydroxypyruvate + NADPH + H+ (R01392, EC 1.1.1.79, 1.1.1.81). Catalysed by glyoxylate/hydroxypyruvate/2-ketogluconate reductase: tkrA; glyoxylate/hydroxypyruvate reductase: BB2000_1132.
Uridine <=> alpha-D-Ribose 1-phosphate. Uridine + Orthophosphate <=> Uracil + alpha-D-Ribose 1-phosphate (R01876, EC 2.4.2.3). Catalysed by uridine phosphorylase: udp (BB2000_3537).
D-Xylulose <=> D-Xylulose 5-phosphate. ATP + D-Xylulose <=> ADP + D-Xylulose 5-phosphate (R01639, EC 2.7.1.17). Catalysed by xylulokinase: xylB (BB2000_1295).
Cob(II)yrinate a,c diamide <=> Adenosyl cobyrinate a,c diamide. 2 ATP + 2 Cob(II)yrinate a,c diamide + [Reduced NADPH---hemoprotein reductase] <=> 2 Triphosphate + 2 Adenosyl cobyrinate a,c diamide + [Oxidized NADPH---hemoprotein reductase] (R12184, EC 2.5.1.17). Catalysed by cob(I)alamin adenosyltransferase: btuR (BB2000_1357).
5-Carboxy-2-pentenoyl-CoA <=> (3S)-3-Hydroxyadipyl-CoA. 5-Carboxy-2-pentenoyl-CoA + H2O <=> (3S)-3-Hydroxyadipyl-CoA (R06942, EC 4.2.1.17). Catalysed by 3-hydroxyacyl-CoA dehydrogenase / enoyl-CoA hydratase / 3-hydroxybutyryl-CoA epimerase: fadJ; 3-hydroxyacyl-CoA dehydrogenase / enoyl-CoA hydratase / 3-hydroxybutyryl-CoA epimerase / enoyl-CoA isomerase: fadB.
(3S)-3-Hydroxyadipyl-CoA <=> 3-Oxoadipyl-CoA. (3S)-3-Hydroxyadipyl-CoA + NAD+ <=> 3-Oxoadipyl-CoA + NADH + H+ (R06941, EC 1.1.1.35). Catalysed by 3-hydroxyacyl-CoA dehydrogenase / enoyl-CoA hydratase / 3-hydroxybutyryl-CoA epimerase: fadJ; 3-hydroxyacyl-CoA dehydrogenase / enoyl-CoA hydratase / 3-hydroxybutyryl-CoA epimerase / enoyl-CoA isomerase: fadB.
3-Oxoadipyl-CoA <=> Succinyl-CoA. Succinyl-CoA + Acetyl-CoA <=> CoA + 3-Oxoadipyl-CoA (R00829, EC 2.3.1.16). Catalysed by acetyl-CoA acyltransferase: fadI, fadA.
Coproporphyrin III <=> Fe-coproporphyrin III. Fe-coproporphyrin III + 2 H+ <=> Coproporphyrin III + Fe2+ (R11329, EC 4.99.1.9). Catalysed by protoporphyrin/coproporphyrin ferrochelatase: hemH.
Nicotinate D-ribonucleotide <=> Deamino-NAD+. ATP + Nicotinate D-ribonucleotide <=> Diphosphate + Deamino-NAD+ (R03005, EC 2.7.7.1, 2.7.7.18). Catalysed by nicotinate-nucleotide adenylyltransferase: nadD (BB2000_0575); HTH-type transcriptional regulator, transcriptional repressor of NAD biosynthesis genes: nadR (BB2000_2571).
Deamino-NAD+ <=> NAD+. ATP + Deamino-NAD+ + L-Glutamine + H2O <=> AMP + Diphosphate + NAD+ + L-Glutamate (R00257, EC 6.3.5.1). Catalysed by NAD+ synthase (glutamine-hydrolysing): nadE (BB2000_1987).
L-Leucine <=> 4-Methyl-2-oxopentanoate. L-Leucine + 2-Oxoglutarate <=> 4-Methyl-2-oxopentanoate + L-Glutamate (R01090, EC 2.6.1.42). Catalysed by branched-chain amino acid aminotransferase: ilvE.
Oxaloacetate <=> L-Aspartate. L-Aspartate + 2-Oxoglutarate <=> Oxaloacetate + L-Glutamate (R00355, EC 2.6.1.1). Catalysed by aspartate aminotransferase: aspC.
Pyruvate <=> L-Alanine. L-Alanine + 2-Oxoglutarate <=> Pyruvate + L-Glutamate (R00258, EC 2.6.1.2). Catalysed by alanine-synthesizing transaminase: BB2000_1871.
N-Acetyl-L-citrulline <=> L-Citrulline. N-Acetyl-L-citrulline + H2O <=> Acetate + L-Citrulline (R09107, EC 3.5.1.16). Catalysed by acetylornithine deacetylase: argE.
Anthraniloyl-CoA <=> 2-Methylquinolin-4-ol. Anthraniloyl-CoA + 2 Malonyl-CoA <=> 2-Methylquinolin-4-ol + 3 CO2 + 3 CoA (R12049, EC 2.3.1.-). Catalysed by acyl carrier protein: acpP (BB2000_0980), BB2000_2920.
Indoleglycerol phosphate <=> Indole. Indoleglycerol phosphate <=> Indole + D-Glyceraldehyde 3-phosphate (R02340, EC 4.2.1.20). Catalysed by tryptophan synthase alpha chain: trpA; tryptophan synthase beta chain: trpB.
L-2-Amino-6-oxoheptanedioate <=> meso-2,6-Diaminoheptanedioate. meso-2,6-Diaminoheptanedioate + NADP+ + H2O <=> L-2-Amino-6-oxoheptanedioate + Ammonia + NADPH + H+ (R02755, EC 1.4.1.16). Catalysed by diaminopimelate dehydrogenase: BB2000_0314.
Acetate <=> Acetyl-CoA. ATP + Acetate + CoA <=> AMP + Diphosphate + Acetyl-CoA (R00235, EC 6.2.1.1). Catalysed by acetyl-CoA synthetase: acs (BB2000_3051).
CO2 <=> Formate. CO2 + Hydrogen <=> Formate (R12754, EC 1.17.98.5). Catalysed by formate dehydrogenase (hydrogenase) / hydrogen-dependent carbon dioxide reductase: fdhF (BB2000_0019), fdhF (BB2000_2992).
5,10-Methylenetetrahydrofolate <=> 5-Methyltetrahydrofolate. 5-Methyltetrahydrofolate + NAD+ <=> 5,10-Methylenetetrahydrofolate + NADH + H+ (R07168, EC 1.5.1.54). Catalysed by methylenetetrahydrofolate reductase (NADH): metF (BB2000_2942).
2-Dehydro-3-deoxy-D-gluconate <=> 2-Dehydro-3-deoxy-6-phospho-D-gluconate. ATP + 2-Dehydro-3-deoxy-D-gluconate <=> ADP + 2-Dehydro-3-deoxy-6-phospho-D-gluconate (R01541, EC 2.7.1.45). Catalysed by 2-dehydro-3-deoxygluconokinase: kdgK (BB2000_2219).
Thiamin monophosphate <=> Thiamine. Thiamin monophosphate + H2O <=> Thiamine + Orthophosphate (R02135, EC 3.1.3.1, 3.1.3.100). Catalysed by alkaline phosphatase: phoA; ribosome biogenesis GTPase / thiamine phosphate phosphatase: engC (BB2000_3392).
2-trans,6-trans-Farnesal <=> Farnesoic acid. 2-trans,6-trans-Farnesal + NAD+ + H2O <=> Farnesoic acid + NADH + H+ (R08146, EC 1.2.1.3). Catalysed by aldehyde dehydrogenase (NAD+): aldB (BB2000_2185).
3-Ureidopropionate <=> beta-Alanine. 3-Ureidopropionate + H2O <=> beta-Alanine + CO2 + Ammonia (R00905, EC 3.5.1.6). Catalysed by beta-ureidopropionase / N-carbamoyl-L-amino-acid hydrolase: BB2000_0435.
(R)-3-Ureidoisobutyrate <=> (R)-3-Amino-2-methylpropanoate. (R)-3-Ureidoisobutyrate + H2O <=> (R)-3-Amino-2-methylpropanoate + CO2 + Ammonia (R04666, EC 3.5.1.6). Catalysed by beta-ureidopropionase / N-carbamoyl-L-amino-acid hydrolase: BB2000_0435.
L-Threonine <=> 2-Oxobutanoate. L-Threonine <=> 2-Oxobutanoate + Ammonia (R00996, EC 4.3.1.19). Catalysed by threonine dehydratase: ilvA (BB2000_3335).
7,8-Dihydroneopterin 3'-triphosphate <=> 6-Pyruvoyltetrahydropterin. 7,8-Dihydroneopterin 3'-triphosphate <=> 6-Pyruvoyltetrahydropterin + Triphosphate (R04286, EC 4.2.3.12). Catalysed by 6-pyruvoyltetrahydropterin/6-carboxytetrahydropterin synthase: BB2000_2383.
N-Acetyl-D-mannosamine <=> N-Acetyl-D-mannosamine 6-phosphate. ATP + N-Acetyl-D-mannosamine <=> ADP + N-Acetyl-D-mannosamine 6-phosphate (R02705, EC 2.7.1.60). Catalysed by N-acylmannosamine kinase: nanK (BB2000_2990).
Ammonia <=> L-Glutamine. ATP + L-Glutamate + Ammonia <=> ADP + Orthophosphate + L-Glutamine (R00253, EC 6.3.1.2). Catalysed by glutamine synthetase: glnA (BB2000_2892).
Very-long-chain acyl-CoA <=> Very-long-chain alpha-carboxyacyl-CoA. ATP + Very-long-chain acyl-CoA + HCO3- <=> ADP + Orthophosphate + Very-long-chain alpha-carboxyacyl-CoA (R13256, EC 6.4.1.-). Catalysed by acetyl-CoA/propionyl-CoA/long-chain acyl-CoA carboxylase, biotin carboxylase, biotin carboxyl carrier protein: BB2000_0005.
(2R)-3-Sulfolactate <=> 3-Sulfopyruvate. (2R)-3-Sulfolactate + NAD+ <=> 3-Sulfopyruvate + NADH + H+ (R07136, EC 1.1.1.37). Catalysed by malate dehydrogenase: mdh.
O-Phospho-L-homoserine <=> L-Threonine. O-Phospho-L-homoserine + H2O <=> L-Threonine + Orthophosphate (R01466, EC 4.2.3.1). Catalysed by threonine synthase: thrC (BB2000_0167).
Reduced FMN <=> FMN. Reduced FMN + NAD+ <=> FMN + NADH + H+ (R05705, EC 1.5.1.36, 1.5.1.41). Catalysed by flavin reductase (NADH): hpaC (BB2000_0397); NAD(P)H-flavin reductase: fre (BB2000_3550).
Ascorbate <=> L-Ascorbate 6-phosphate. Protein N(pi)-phospho-L-histidine + Ascorbate <=> Protein histidine + L-Ascorbate 6-phosphate (R07671, EC 2.7.1.194). Catalysed by ascorbate PTS system EIIA or EIIAB component: BB2000_1884; ascorbate PTS system EIIB component: BB2000_1883; ascorbate PTS system EIIC component: ulaA (BB2000_1882).
L-Serine <=> Pyruvate. L-Serine <=> Pyruvate + Ammonia (R00220, EC 4.3.1.17, 4.3.1.19). Catalysed by L-serine dehydratase: sdaB (BB2000_0741), sdaA (BB2000_1697); threonine dehydratase: ilvA.
3-Aminopropanal <=> beta-Alanine. 3-Aminopropanal + NAD+ + H2O <=> beta-Alanine + NADH + H+ (R00904, EC 1.2.1.3). Catalysed by aldehyde dehydrogenase (NAD+): aldB.
8-Amino-7-(carboxyamino)nonanoate <=> Dethiobiotin. 8-Amino-7-(carboxyamino)nonanoate + ATP <=> Dethiobiotin + ADP + Orthophosphate (R12934, EC 6.3.3.3). Catalysed by dethiobiotin synthetase: bioD.
Decaprenol phosphate + UDP-N-acetyl-D-glucosamine <=> GlcNAc-pyrophosphoryldecaprenol. UDP-N-acetyl-D-glucosamine + Decaprenol phosphate <=> UMP + GlcNAc-pyrophosphoryldecaprenol (R12075, EC 2.7.8.35). Catalysed by UDP-GlcNAc:undecaprenyl-phosphate/decaprenyl-phosphate GlcNAc-1-phosphate transferase: wecA (BB2000_3347).
L-Serine + L-Homocysteine <=> L-Cystathionine. L-Serine + L-Homocysteine <=> L-Cystathionine + H2O (R01290, EC 4.2.1.22). Catalysed by cystathionine beta-synthase: BB2000_0386.
1D-myo-Inositol 3-phosphate <=> myo-Inositol. 1D-myo-Inositol 3-phosphate + H2O <=> myo-Inositol + Orthophosphate (R01187, EC 3.1.3.25). Catalysed by myo-inositol-1(or 4)-monophosphatase: suhB (BB2000_1979).
N4-Acetylaminobutanal <=> 4-Acetamidobutanoate. N4-Acetylaminobutanal + NAD+ + H2O <=> 4-Acetamidobutanoate + NADH + H+ (R05050, EC 1.2.1.3). Catalysed by aldehyde dehydrogenase (NAD+): aldB.
(S)-Malate <=> Pyruvate + CO2. (S)-Malate + NADP+ <=> Pyruvate + CO2 + NADPH + H+ (R00216, EC 1.1.1.40). Catalysed by malate dehydrogenase (oxaloacetate-decarboxylating)(NADP+): maeB (BB2000_1640).
sn-Glycerol 3-phosphate <=> 1-Acyl-sn-glycerol 3-phosphate. sn-Glycerol 3-phosphate + Acyl-CoA <=> 1-Acyl-sn-glycerol 3-phosphate + CoA (R00851, EC 2.3.1.15). Catalysed by glycerol-3-phosphate O-acyltransferase: plsB (BB2000_2756).
1-Acyl-sn-glycerol 3-phosphate <=> Phosphatidate. Phosphatidate + CoA <=> 1-Acyl-sn-glycerol 3-phosphate + Acyl-CoA (R02241, EC 2.3.1.51). Catalysed by 1-acyl-sn-glycerol-3-phosphate acyltransferase: plsC (BB2000_2481).
dTDP-4-oxo-6-deoxy-D-glucose <=> dTDP-4-dehydro-beta-L-rhamnose (R06514, EC 5.1.3.13). Catalysed by dTDP-4-dehydrorhamnose 3,5-epimerase: BB2000_3212.
2,5-Dioxopentanoate <=> 2-Oxoglutarate. 2,5-Dioxopentanoate + NADP+ + H2O <=> 2-Oxoglutarate + NADPH + H+ (R00264, EC 1.2.1.3). Catalysed by aldehyde dehydrogenase (NAD+): aldB.
(S)-1-Pyrroline-5-carboxylate <=> L-Proline. L-Proline + NAD+ <=> (S)-1-Pyrroline-5-carboxylate + NADH + H+ (R01248, EC 1.5.1.2). Catalysed by pyrroline-5-carboxylate reductase: proC.
1,6-Anhydro-N-acetyl-beta-muramate <=> N-Acetylmuramic acid 6-phosphate. ATP + 1,6-Anhydro-N-acetyl-beta-muramate + H2O <=> ADP + N-Acetylmuramic acid 6-phosphate (R12755, EC 2.7.1.170). Catalysed by anhydro-N-acetylmuramic acid kinase: anmK (BB2000_1411).
Prephenate <=> L-Arogenate. Oxaloacetate + L-Arogenate <=> L-Aspartate + Prephenate (R01731, EC 2.6.1.57). Catalysed by aromatic-amino-acid transaminase: tyrB.
L-Ornithine <=> D-Ornithine (R00672, EC 5.1.1.10). Catalysed by amino-acid racemase: BB2000_1881.
L-Arogenate <=> L-Phenylalanine. L-Arogenate <=> L-Phenylalanine + H2O + CO2 (R00691, EC 4.2.1.51). Catalysed by chorismate mutase / prephenate dehydratase: pheA.
N-Acetyl-D-glucosamine <=> N-Acetyl-D-glucosamine 6-phosphate. ATP + N-Acetyl-D-glucosamine <=> ADP + N-Acetyl-D-glucosamine 6-phosphate (R01201, EC 2.7.1.59). Catalysed by N-acetylglucosamine kinase: BB2000_3109.
L-Ornithine <=> Putrescine. L-Ornithine <=> Putrescine + CO2 (R00670, EC 4.1.1.17). Catalysed by ornithine decarboxylase: speF (BB2000_0450).
D-Glucose 1-phosphate <=> D-Glucose 6-phosphate (R08639, EC 5.4.2.2). Catalysed by phosphoglucomutase: pgm.
UDP-glucuronate <=> UDP-D-galacturonate (R01385, EC 5.1.3.6). Catalysed by UDP-glucuronate 4-epimerase: wbnF (BB2000_1521).
UDP-alpha-D-galactose <=> UDP-alpha-D-galactofuranose (R00505, EC 5.4.99.9). Catalysed by UDP-galactopyranose mutase: BB2000_3215.
Hexadecanoic acid <=> Palmitoyl-CoA. ATP + Hexadecanoic acid + CoA <=> AMP + Palmitoyl-CoA + Diphosphate (R01280, EC 6.2.1.3). Catalysed by long-chain-fatty-acid---CoA ligase: fadD (BB2000_1172), BB2000_2156.
Ubiquinone + NADH + H+ => Ubiquinol + NAD+. Ubiquinone + NADH + H+ + 4 H+ <=> Ubiquinol + NAD+ + 4 H+ (R11945, EC 7.1.1.2). Catalysed by NADH-quinone oxidoreductase subunit A: nuoA (BB2000_1869); NADH-quinone oxidoreductase subunit B: nuoB (BB2000_1868); NADH-quinone oxidoreductase subunit E: nuoE (BB2000_1866); NADH-quinone oxidoreductase subunit F: nuoF (BB2000_1865); NADH-quinone oxidoreductase subunit G: nuoG (BB2000_1864); NADH-quinone oxidoreductase subunit H: nuoH (BB2000_1863); NADH-quinone oxidoreductase subunit I: nuoI (BB2000_1862); NADH-quinone oxidoreductase subunit J: nuoJ (BB2000_1861); NADH-quinone oxidoreductase subunit K: nuoK (BB2000_1860); NADH-quinone oxidoreductase subunit L: nuoL (BB2000_1859); NADH-quinone oxidoreductase subunit M: nuoM (BB2000_1858); NADH-quinone oxidoreductase subunit N: nuoN (BB2000_1857); NADH-quinone oxidoreductase subunit C/D: nuoC (BB2000_1867).
D-Ribose 5-phosphate <=> 5-Phospho-alpha-D-ribose 1-diphosphate. ATP + D-Ribose 5-phosphate <=> AMP + 5-Phospho-alpha-D-ribose 1-diphosphate (R01049, EC 2.7.6.1). Catalysed by ribose-phosphate pyrophosphokinase: prsA (BB2000_1120).
2-Oxoadipate <=> Glutaryl-CoA. 2-Oxoadipate + CoA + NAD+ <=> Glutaryl-CoA + CO2 + NADH + H+ (R01933, EC 1.2.1.-). Catalysed by dihydrolipoyl dehydrogenase: lpdA; 2-oxoglutarate dehydrogenase E2 component (dihydrolipoamide succinyltransferase): sucB.
Malonyl-[acyl-carrier protein] + Hexadecanoyl-[acp] <=> 3-Oxostearoyl-[acp]. Hexadecanoyl-[acp] + Malonyl-[acyl-carrier protein] <=> 3-Oxostearoyl-[acp] + Acyl-carrier protein + CO2 (R07762, EC 2.3.1.179, 2.3.1.41). Catalysed by 3-oxoacyl-[acyl-carrier-protein] synthase I: fabB; 3-oxoacyl-[acyl-carrier-protein] synthase II: fabF.
3-Oxostearoyl-[acp] <=> (3R)-3-Hydroxyoctadecanoyl-[acyl-carrier protein]. 3-Oxostearoyl-[acp] + NADPH + H+ <=> (3R)-3-Hydroxyoctadecanoyl-[acyl-carrier protein] + NADP+ (R07763, EC 1.1.1.100). Catalysed by 3-oxoacyl-[acyl-carrier protein] reductase: fabG, BB2000_2922, BB2000_3220.
(3R)-3-Hydroxyoctadecanoyl-[acyl-carrier protein] <=> (2E)-Octadecenoyl-[acp]. (3R)-3-Hydroxyoctadecanoyl-[acyl-carrier protein] <=> (2E)-Octadecenoyl-[acp] + H2O (R07764, EC 2.3.1.-, 4.2.1.-). Catalysed by 3-hydroxyacyl-[acyl-carrier-protein] dehydratase: fabZ.
(2E)-Octadecenoyl-[acp] <=> Octadecanoyl-[acyl-carrier protein]. (2E)-Octadecenoyl-[acp] + NADH + H+ <=> Octadecanoyl-[acyl-carrier protein] + NAD+ (R07765, EC 1.3.1.9). Catalysed by enoyl-[acyl-carrier protein] reductase I: fabI.
Octanoic acid <=> [Lipoyl-carrier protein E2]-N6-octanoyl-L-lysine. ATP + Octanoic acid + Lipoyl-carrier protein E2 <=> [Lipoyl-carrier protein E2]-N6-octanoyl-L-lysine + AMP + Diphosphate (R12429, EC 6.3.1.20). Catalysed by lipoate---protein ligase: lplA (BB2000_1088).
Retinol <=> Retinal. Retinol + NAD+ <=> Retinal + NADH + H+ (R02124, EC 1.1.1.1). Catalysed by S-(hydroxymethyl)glutathione dehydrogenase / alcohol dehydrogenase: adhC (BB2000_0596).
CoA <=> Acyl-carrier protein. CoA + Apo-[acyl-carrier protein] <=> Adenosine 3',5'-bisphosphate + Acyl-carrier protein (R01625, EC 2.7.8.7). Catalysed by holo-[acyl-carrier protein] synthase: acpS (BB2000_2001), BB2000_2923.

The pathway described above: Metabolic pathways - Proteus mirabilis BB2000
KEGG pathway pmib01100
